Starch and sucrose metabolism in Staphylococcus aureus M0103
Subsystem of AGORA2 Staphylococcus aureus M0103, a genome-scale metabolic model of Staphylococcus aureus M0103, version 2.01. It holds 5 reactions and 3 genes.

reaction | equation | compartment | EC | gene rule | PMID
FFSD: beta-fructofuranosidase | H2O + Sucrose 6-phosphate => D-Fructose + D-Glucose 6-phosphate | cytosol | 3.2.1.26 | - | -
MALT: Alpha-Glucosidase | H2O + Maltose => 2 D-glucose | cytosol | 3.2.1.20 | SWQ_RS14480 | -
MALT6PH: maltose-6-phosphate hydrolase | H2O + Maltose 6-phosphate => D-Glucose 6-phosphate + D-glucose | cytosol | 3.2.1.122 | - | -
MALTATr: maltose O-acetyltransferase | Acetyl-CoA + Maltose <=> Acetyl-maltose + CoA | cytosol | 2.3.1.79 | SWQ_RS06055 | -
TRE6PH: trehalose-6-phosphate hydrolase | H2O + alpha,alpha-Trehalose 6-phosphate => D-Glucose 6-phosphate + D-glucose | cytosol | 3.2.1.93 | SWQ_RS08950 | -